Lactobacillus acidipiscis strain JCM 10692 (Tjmoutinho/Lactobacillus): Vitamin B6 metabolism
Organism: Ligilactobacillus acidipiscis
5 reactions and 2 genes.
The model file names no subsystems; reactions are grouped by the subsystem or pathway that their identifiers have in BiGG, VMH, KEGG or MetaCyc, so a group may be only a fragment of its pathway.

reaction | equation | compartment | EC | gene rule | PMID
rxn01331_c: D-erythrose 4-phosphate:NAD+ oxidoreductase | H2O + NAD + D-Erythrose4-phosphate → NADH + 2 H+ + 4-Phosphoerythronate | cytosol | 1.2.1.72 | 89059_._4_._peg_._1338 | -
rxn00124_c: ATP:pyridoxal 5'-phosphotransferase | ATP + Pyridoxal ⇌ ADP + Pyridoxal phosphate + H+ | cytosol | 2.7.1.35 | 89059_._4_._peg_._219 | -
rxn01396_c: ATP:pyridoxine 5'-phosphotransferase | ATP + Pyridoxol ⇌ ADP + H+ + Pyridoxine phosphate | cytosol | 2.7.1.-, 2.7.1.35 | 89059_._4_._peg_._219 | -
rxn01807_c: ATP:pyridoxal 5'-phosphotransferase | ATP + PM ⇌ ADP + H+ + Pyridoxamine phosphate | cytosol | 2.7.1.35 | 89059_._4_._peg_._219 | -
rxn05144_c: Pyridoxal 5-phosphate synthase | L-Glutamine + Glyceraldehyde3-phosphate + D-Ribulose5-phosphate → 3 H2O + Phosphate + Pyridoxal phosphate + L-Glutamate + H+ | cytosol | - | - | -

Genes: 89059_._4_._peg_._1338, 89059_._4_._peg_._219